Cardiolipin Biosynthesis CL(10:0/16:0/22:1(11Z)/22:1(9Z)) (SMP0004516, PW005314)

Organism: Saccharomyces cerevisiae
Category: Metabolic

Description:
The biosynthesis of cardiolipin (CL) begins in the endoplasmic reticulum. Glycerone phosphate interacts with an NADPH resulting in the release of NADP and glycerol 3-phosphate. Glycerol 3-phosphate reacts with glycerol-3-phosphate O-acyltransferase resulting in the release of 1-acyl-sn-glycerol 3-phosphate (lysophosphatidic acid or LysoPA). The resulting compound reacts with an acyl-CoA via lysophosphatidate acyltransferase, resulting in the release of a phosphatidic acid (PA or 1,2-diacyl-sn-glycerol 3-phosphate). Phosphatidic acid is transported to the mitochondrial outer membrane. Once in, it gets transported into the mitochondrial inner membrane. The phosphatidic acid reacts with cytidine triphosphate through a phosphatidate cytidyltransferase resulting in the release of a CDP-diacylglycerol (CDP-DG). The resulting compound reacts with a glycerol 3-phosphate through a CDP-diacylglycerol-glycerol-3-phosphate 3-phosphatidyltransferase resulting in the release of cytidine monophosphate and phosphatidylglycerophosphate (PGP). PGP reacts with phosphatidylglycerophosphatase GEP4 resulting in the release of phosphatidylglycerol (PG). PG reacts with a CDP-DG through a cardiolipin synthase resulting in the release of CL and cytidine monophosphate. Cardiolipin remodelling begins with the removal of an acyl chain to form 1-monolysocardiolipin (1-MLCL) via the lipase Cld1p. This is followed by the enzyme Taz1p transferring an acyl chain from a phospholipid (e.g. phosphatidylcholine) to reform cardiolipin.

Steps:
1. Hydrogen Ion + Glycerone phosphate + NADPH => NADP + Glycerol 3-phosphate
2. (2E)-Hexadecenoyl-CoA + Glycerol 3-phosphate => Coenzyme A + 1-palmitoylglycerol 3-phosphate; enzyme: Glycerol-3-phosphate O-acyltransferase (GPT2, SCT1)
3. Palmityl-CoA + 1-palmitoylglycerol 3-phosphate => Coenzyme A + PA(10:0/16:0); enzyme: oleoyl-CoA: lysophosphatidate acyltransferase (LOA1, ALE1, TGL4, SLC1, TGL5)
4. Transport: PA(10:0/16:0) [Mitochondrial Outer Membrane] => PA(10:0/16:0) [Inner Membrane]; transporter: Ups1/Mdm35p heterodimer (UPS1, MDM35)
5. Transport: PA(10:0/16:0) [Endoplasmic Reticulum] => PA(10:0/16:0) [Mitochondrial Outer Membrane]; transporter: ERMES COMPLEX (MMM1, MDM12, MDM10, MDM34)
6. PA(10:0/16:0) + Cytidine triphosphate + Hydrogen Ion => CDP-DG(10:0/16:0) + Pyrophosphate; enzyme: Phosphatidate cytidylyltransferase (CDS1, TAM41); EC 2.7.7.41
7. CDP-DG(10:0/16:0) + Glycerol 3-phosphate => Cytidine monophosphate + PGP(16:0/16:0) + Hydrogen Ion; enzyme: CDP-diacylglycerol--glycerol-3-phosphate 3-phosphatidyltransferase (PGS1); EC 2.7.8.5
8. Water + PGP(16:0/16:0) => PG(16:0/16:0) + Phosphate; enzyme: Phosphatidylglycerophosphatase GEP4, mitochondrial (GEP4); EC 3.1.3.27
9. PG(16:0/16:0) + CDP-DG(16:0/16:0) => Cytidine monophosphate + Hydrogen Ion + CL(10:0/16:0/22:1(11Z)/22:1(9Z)); enzyme: Cardiolipin synthase (CMP-forming) (CRD1); EC 2.7.8.41
10. CL(10:0/16:0/22:1(11Z)/22:1(9Z)) => CL(10:0/16:0/22:1(11Z)/22:1(9Z)) (the change is not specified)
11. CL(10:0/16:0/22:1(11Z)/22:1(9Z)) => 1-MLCL(0:0/16:0/16:0/16:0); enzyme: lipase Cldp1 (CENPK1137D_3078)
12. 1-MLCL(0:0/16:0/16:0/16:0) => 2-MLCL(16:0/16:0/16:0/0:0)
13. 2-MLCL(16:0/16:0/16:0/0:0) => 2-MLCL(16:0/16:0/16:0/0:0) (the change is not specified)
14. 2-MLCL(16:0/16:0/16:0/0:0) => CL(10:0/16:0/22:1(11Z)/22:1(9Z)); enzyme: transacylase Taz1p (CENPK1137D_1833)

Proteins:
Glycerol-3-phosphate O-acyltransferase 2 (GPT2, P36148); Glycerol-3-phosphate O-acyltransferase 1 (SCT1, P32784); acyl-CoA:lyso-phospholipid acyltransferase (ALE1, Q08548); Probable 1-acyl-sn-glycerol-3-phosphate acyltransferase (SLC1, P33333); Lipase 4 (TGL4, P36165); Lysophosphatidic acid:oleoyl-CoA acyltransferase 1 (LOA1, Q06508); Lipase 5 (TGL5, Q12043); CDP-diacylglycerol--glycerol-3-phosphate 3-phosphatidyltransferase (PGS1, P25578); Phosphatidate cytidylyltransferase, mitochondrial (TAM41, P53230); Phosphatidylglycerophosphatase GEP4, mitochondrial (GEP4, P38812); Protein UPS1, mitochondrial (UPS1, Q05776); Mitochondrial distribution and morphology protein 34 (MDM34, P53083); Phosphatidate cytidylyltransferase (CDS1, P38221); Mitochondrial distribution and morphology protein 35 (MDM35, O60200); Maintenance of mitochondrial morphology protein 1 (MMM1, P41800); Mitochondrial distribution and morphology protein 10 (MDM10, P18409); Mitochondrial distribution and morphology protein 12 (MDM12, Q92328); Cardiolipin synthase (CMP-forming) (CRD1, Q07560); lipase Cldp1 (CENPK1137D_3078, N1P9W4); transacylase Taz1p (CENPK1137D_1833, N1NWI7)

Metabolites:
(2E)-Hexadecenoyl-CoA; 1-MLCL(0:0/16:0/16:0/16:0); 1-palmitoylglycerol 3-phosphate; 2-MLCL(16:0/16:0/16:0/0:0); CDP-DG(10:0/16:0); CDP-DG(16:0/16:0); CL(10:0/16:0/22:1(11Z)/22:1(9Z)); Coenzyme A; Cytidine monophosphate; Cytidine triphosphate; Glycerol 3-phosphate; Glycerone phosphate; Hydrogen Ion; NADP; NADPH; PA(10:0/16:0); PG(16:0/16:0); PGP(16:0/16:0); Palmityl-CoA; Phosphate; Pyrophosphate; Water